One subsystem of bin38.mdl (vicru93/Community-scale-metabolic-modelling-in-AD), a genome-scale metabolic model of an organism or community that the file does not name: 5 reactions and 15 genes.
The model file names no subsystems; reactions are grouped by the subsystem or pathway that their identifiers have in BiGG, VMH, KEGG or MetaCyc, so a group may be only a fragment of its pathway.

reaction | equation | compartment | EC | gene rule | PMID
2-phenylacetamide amidohydrolase | H2O + H+ + 2-Phenylacetamide <=> NH3 + PACT | cytosol | 3.5.1.4 | bin38_IDBA_re-assembly_contigs.fa_assembly.RAST.CDS.1712 and bin38_IDBA_re-assembly_contigs.fa_assembly.RAST.CDS.1712_mRNA | -
Phenylacetate:CoA ligase | ATP + CoA + PACT => PPi + AMP + 2 H+ + Phenylacetyl-CoA | cytosol | 6.2.1.30 | bin38_IDBA_re-assembly_contigs.fa_assembly.RAST.CDS.674_mRNA and bin38_IDBA_re-assembly_contigs.fa_assembly.RAST.CDS.674 | -
acetaldehyde:NAD+ oxidoreductase (CoA-acetylating) | NAD + CoA + Acetaldehyde <=> NADH + Acetyl-CoA + H+ | cytosol | 1.2.1.10 | bin38_IDBA_re-assembly_contigs.fa_assembly.RAST.CDS.1310_mRNA and bin38_IDBA_re-assembly_contigs.fa_assembly.RAST.CDS.1310 | -
L-phenylalanine carboxy-lyase (phenylethylamine-forming) | L-Phenylalanine + H+ => CO2 + Phenethylamine | cytosol | 4.1.1.53, 4.1.1.28 | bin38_IDBA_re-assembly_contigs.fa_assembly.RAST.CDS.2561 | -
L-Phenylalanine:2-oxoglutarate aminotransferase | 2-Oxoglutarate + L-Phenylalanine <=> L-Glutamate + Phenylpyruvate | cytosol | 2.6.1.1, 2.6.1.5, 2.6.1.57, 2.6.1.9, 2.6.1.58 | (bin38_IDBA_re-assembly_contigs.fa_assembly.RAST.CDS.956_mRNA and bin38_IDBA_re-assembly_contigs.fa_assembly.RAST.CDS.1510_mRNA and bin38_IDBA_re-assembly_contigs.fa_assembly.RAST.CDS.1510 and bin38_IDBA_re-assembly_contigs.fa_assembly.RAST.CDS.956) or (bin38_IDBA_re-assembly_contigs.fa_assembly.RAST.CDS.66 and bin38_IDBA_re-assembly_contigs.fa_assembly.RAST.CDS.66_mRNA) or (bin38_IDBA_re-assembly_contigs.fa_assembly.RAST.CDS.118_mRNA and bin38_IDBA_re-assembly_contigs.fa_assembly.RAST.CDS.118) | -

Genes: bin38_IDBA_re-assembly_contigs.fa_assembly.RAST.CDS.1712, bin38_IDBA_re-assembly_contigs.fa_assembly.RAST.CDS.1712_mRNA, bin38_IDBA_re-assembly_contigs.fa_assembly.RAST.CDS.1310_mRNA, bin38_IDBA_re-assembly_contigs.fa_assembly.RAST.CDS.1310, bin38_IDBA_re-assembly_contigs.fa_assembly.RAST.CDS.674_mRNA, bin38_IDBA_re-assembly_contigs.fa_assembly.RAST.CDS.674, bin38_IDBA_re-assembly_contigs.fa_assembly.RAST.CDS.2561, bin38_IDBA_re-assembly_contigs.fa_assembly.RAST.CDS.956_mRNA, bin38_IDBA_re-assembly_contigs.fa_assembly.RAST.CDS.1510_mRNA, bin38_IDBA_re-assembly_contigs.fa_assembly.RAST.CDS.1510, bin38_IDBA_re-assembly_contigs.fa_assembly.RAST.CDS.956, bin38_IDBA_re-assembly_contigs.fa_assembly.RAST.CDS.66, bin38_IDBA_re-assembly_contigs.fa_assembly.RAST.CDS.66_mRNA, bin38_IDBA_re-assembly_contigs.fa_assembly.RAST.CDS.118_mRNA, bin38_IDBA_re-assembly_contigs.fa_assembly.RAST.CDS.118

Subsystem: Phenylalanine metabolism